Cardiolipin Biosynthesis CL(18:1(9Z)/20:5(5Z,8Z,11Z,14Z,17Z)/20:4(5Z,8Z,11Z,14Z)/20:5(5Z,8Z,11Z,14Z,17Z)) (SMP0293290, PW298915)

Organism: Mus musculus
Category: Metabolite Pathway / Metabolic
Propagated by homology from PW217544

Summary:
Cardiolipin (CL) is an important component of the inner mitochondrial membrane where it constitutes about 20% of the total lipid composition. It is essential for the optimal function of numerous enzymes that are involved in mitochondrial energy metabolism (Wikipedia). Cardiolipin biosynthesis occurs mainly in the mitochondria, but there also exists an alternative synthesis route for CDP-diacylglycerol that takes place in the endoplasmic reticulum. This second route may supplement this pathway. All membrane-localized enzymes are coloured dark green in the image. First, dihydroxyacetone phosphate (or glycerone phosphate) from glycolysis is used by the cytosolic enzyme glycerol-3-phosphate dehydrogenase [NAD(+)] to synthesize sn-glycerol 3-phosphate. Second, the mitochondrial outer membrane enzyme glycerol-3-phosphate acyltransferase esterifies an acyl-group to the sn-1 position of sn-glycerol 3-phosphate to form 1-acyl-sn-glycerol 3-phosphate (lysophosphatidic acid or LPA). Third, the enzyme 1-acyl-sn-glycerol-3-phosphate acyltransferase converts LPA into phosphatidic acid (PA or 1,2-diacyl-sn-glycerol 3-phosphate) by esterifying an acyl-group to the sn-2 position of the glycerol backbone. PA is then transferred to the inner mitochondrial membrane to continue cardiolipin synthesis. Fourth, magnesium-dependent phosphatidate cytidylyltransferase catalyzes the conversion of PA into CDP-diacylglycerol. Fifth, CDP-diacylglycerol--glycerol-3-phosphate 3-phosphatidyltransferase synthesizes phosphatidylglycerophosphate (PGP). Sixth, phosphatidylglycerophosphatase and protein-tyrosine phosphatase dephosphorylates PGP to form phosphatidylglycerol (PG). Last, cardiolipin synthase catalyzes the synthesis of cardiolipin by transferring a phosphatidyl group from a second CDP-diacylglycerol to PG. It requires a divalent metal cation cofactor.

Reactions among these elements:
1. Dihydroxyacetone phosphate + NADH => Glycerol 3-phosphate + NAD; catalysed by Glycerol-3-phosphate dehydrogenase [NAD(+)], cytoplasmic (Gpd1)
2. CDP-DG(18:1(9Z)/20:5(5Z,8Z,11Z,14Z,17Z)) + Glycerol 3-phosphate => PGP(18:1(9Z)/20:5(5Z,8Z,11Z,14Z,17Z)) + Cytidine monophosphate; catalysed by CDP-diacylglycerol--glycerol-3-phosphate 3-phosphatidyltransferase, mitochondrial
3. Oleoyl-CoA + Glycerol 3-phosphate => Coenzyme A + LysoPA(18:1(9Z)/0:0); catalysed by Glycerol-3-phosphate acyltransferase (Gpam), glycerol-3-phosphate acyltransferase
4. LysoPA(18:1(9Z)/0:0) + Eicosapentaenoyl-CoA => Coenzyme A + PA(18:1(9Z)/20:5(5Z,8Z,11Z,14Z,17Z)); catalysed by 1-Acyl-sn-glycerol-3-phosphate acyltransferase epsilon

Proteins:
Glycerol-3-phosphate dehydrogenase [NAD(+)], cytoplasmic (Gpd1, P13707); Glycerol-3-phosphate dehydrogenase [NAD(+)], cytoplasmic (Gpd1, Q5DTS5); 1-Acyl-sn-glycerol-3-phosphate acyltransferase epsilon (Agpat5, Q9D1E8); 1-acyl-sn-glycerol-3-phosphate acyltransferase epsilon (Agpat5, Q8CGN6); Phosphatidate cytidylyltransferase 2 (Cds2, Q99L43); Phosphatidate cytidylyltransferase 2 (Cds2, Q6NSU1); CDP-diacylglycerol--glycerol-3-phosphate 3-phosphatidyltransferase, mitochondrial (Pgs1, Q8BHF7); CDP-diacylglycerol--glycerol-3-phosphate 3-phosphatidyltransferase, mitochondrial (Pgs1, Q8R4R7); Phosphatidylglycerophosphatase and protein-tyrosine phosphatase 1 (Ptpmt1, Q66GT5); Phosphatidylglycerophosphatase and protein-tyrosine phosphatase 1 (Ptpmt1, Q9D622); Glycerol-3-phosphate acyltransferase; Cardiolipin synthase

Genes in the diagram:
Gpam, Crls1

Metabolites:
CDP-DG(18:1(9Z)/20:5(5Z,8Z,11Z,14Z,17Z)); CDP-DG(20:4(5Z,8Z,11Z,14Z)/20:5(5Z,8Z,11Z,14Z,17Z)); Coenzyme A; Cytidine monophosphate; Cytidine triphosphate; Dihydroxyacetone phosphate; Eicosapentaenoyl-CoA; Glycerol 3-phosphate; Hydrogen Ion; LysoPA(18:1(9Z)/0:0); NAD; NADH; Oleoyl-CoA; PA(18:1(9Z)/20:5(5Z,8Z,11Z,14Z,17Z)); PG(16:0/16:0); PGP(18:1(9Z)/20:5(5Z,8Z,11Z,14Z,17Z)); Phosphate; Pyrophosphate; Water

References:
PMID 3027100, PMID 3755721, PMID 3015943, PMID 1721057, PMID 16682971, PMID 16141072